One subsystem of Fischerella-sp-NIES-3754 (paromita98/RECONSTRUCTION-OF-GENOME-SCALE-METABOLIC-MODEL), a genome-scale metabolic model of an organism or community that the file does not name: 5 reactions and 3 genes.

1. Propanoate:CoA ligase (AMP-forming), EC 6.2.1.17
   ATP + CoA + Propionate → PPi + H+ + AMP + Propionyl-CoA  (cytosol)
   Genes: NZ_AP017305_1_3701636_3703501

2. propanoyl-CoA:oxaloacetate C-propanoyltransferase (thioester-hydrolysing, 1-carboxyethyl-forming), EC 2.3.3.5, 4.1.3.31
   H2O + Oxaloacetate + Propionyl-CoA → H+ + CoA + 2-Methylcitrate  (cytosol)
   Genes: NZ_AP017305_1_3437425_3436340

3. ATP:propanoate adenylyltransferase, EC 6.2.1.17
   ATP + Propionate → PPi + Propionyladenylate  (cytosol)
   Genes: NZ_AP017305_1_3701636_3703501

4. Propionyladenylate:CoA propionyltransferase, EC 6.2.1.17
   CoA + Propionyladenylate → H+ + AMP + Propionyl-CoA  (cytosol)
   Genes: NZ_AP017305_1_3701636_3703501

5. (2S,3R)-3-Hydroxybutane-1,2,3-tricarboxylate hydro-lyase, EC 4.2.1.99
   Methylisocitrate ⇌ H2O + cis-2-Methylaconitate  (cytosol)
   Genes: NZ_AP017305_1_3653534_3656254

Genes: NZ_AP017305_1_3701636_3703501, NZ_AP017305_1_3437425_3436340, NZ_AP017305_1_3653534_3656254

Subsystem: 2-methylcitrate cycle II